# Biosynthesis of nucleotide sugars - Billgrantia diversa
KEGG pathway hamc01250
Organism: Billgrantia diversa (Prokaryotes > Bacteria > other Gammaproteobacteria > Billgrantia)
Projected from a reference pathway through KEGG orthologs, so not all of it need apply to this organism.
Class: Pathway map

[UDP-MurNAc biosynthesis, Fru-6P => UDP-MurNAc (module M00995, complete in this genome)]
1) D-Fructose 6-phosphate => D-Glucosamine 6-phosphate. L-Glutamine + D-Fructose 6-phosphate <=> L-Glutamate + D-Glucosamine 6-phosphate (R00768, EC 2.6.1.16). Catalysed by glutamine---fructose-6-phosphate transaminase (isomerizing): glmS (HNO52_10725), glmS (HNO52_20685).
2) D-Glucosamine 6-phosphate => alpha-D-Glucosamine 1-phosphate. alpha-D-Glucosamine 1-phosphate <=> D-Glucosamine 6-phosphate (R02060, EC 5.4.2.10). Catalysed by phosphoglucosamine mutase: glmM (HNO52_19635).
3) alpha-D-Glucosamine 1-phosphate => N-Acetyl-alpha-D-glucosamine 1-phosphate. Acetyl-CoA + alpha-D-Glucosamine 1-phosphate <=> CoA + N-Acetyl-alpha-D-glucosamine 1-phosphate (R05332, EC 2.3.1.157). Catalysed by bifunctional UDP-N-acetylglucosamine pyrophosphorylase / glucosamine-1-phosphate N-acetyltransferase: glmU (HNO52_20690).
4) N-Acetyl-alpha-D-glucosamine 1-phosphate => UDP-N-acetyl-alpha-D-glucosamine. UTP + N-Acetyl-alpha-D-glucosamine 1-phosphate <=> Diphosphate + UDP-N-acetyl-alpha-D-glucosamine (R00416, EC 2.7.7.23). Catalysed by bifunctional UDP-N-acetylglucosamine pyrophosphorylase / glucosamine-1-phosphate N-acetyltransferase: glmU.
5) UDP-N-acetyl-alpha-D-glucosamine => UDP-N-acetyl-3-(1-carboxyvinyl)-D-glucosamine. Phosphoenolpyruvate + UDP-N-acetyl-alpha-D-glucosamine <=> UDP-N-acetyl-3-(1-carboxyvinyl)-D-glucosamine + Orthophosphate (R00660, EC 2.5.1.7). Catalysed by UDP-N-acetylglucosamine 1-carboxyvinyltransferase: murA (HNO52_13340).
6) UDP-N-acetyl-3-(1-carboxyvinyl)-D-glucosamine => UDP-N-acetylmuramate. UDP-N-acetylmuramate + NAD+ <=> UDP-N-acetyl-3-(1-carboxyvinyl)-D-glucosamine + NADH + H+ (R03191, EC 1.3.1.98). Catalysed by UDP-N-acetylmuramate dehydrogenase: murB (HNO52_07765). Alternatively: UDP-N-acetylmuramate + NADP+ <=> UDP-N-acetyl-3-(1-carboxyvinyl)-D-glucosamine + NADPH + H+ (R03192, EC 1.3.1.98). Catalysed by UDP-N-acetylmuramate dehydrogenase: murB.

[ADP-LDmanHep biosynthesis, sedoheptulose-7P => ADP-LDmanHep (module M00064, complete in this genome)]
1) Sedoheptulose 7-phosphate <=> D-glycero-beta-D-manno-Heptose 7-phosphate (R05645, EC 5.3.1.28). Catalysed by D-sedoheptulose 7-phosphate isomerase: HNO52_13265.
2) D-glycero-beta-D-manno-Heptose 7-phosphate => D-glycero-beta-D-manno-Heptose 1,7-bisphosphate. ATP + D-glycero-beta-D-manno-Heptose 7-phosphate <=> ADP + D-glycero-beta-D-manno-Heptose 1,7-bisphosphate (R05646, EC 2.7.1.167). Catalysed by D-beta-D-heptose 7-phosphate kinase / D-beta-D-heptose 1-phosphate adenosyltransferase: hldE (HNO52_00090).
3) D-glycero-beta-D-manno-Heptose 1,7-bisphosphate => D-glycero-beta-D-manno-Heptose 1-phosphate. D-glycero-beta-D-manno-Heptose 1,7-bisphosphate + H2O <=> D-glycero-beta-D-manno-Heptose 1-phosphate + Orthophosphate (R05647, EC 3.1.3.82). Catalysed by D-glycero-D-manno-heptose 1,7-bisphosphate phosphatase: gmhB (HNO52_00035).
4) D-glycero-beta-D-manno-Heptose 1-phosphate => ADP-D-glycero-beta-D-manno-heptose. ATP + D-glycero-beta-D-manno-Heptose 1-phosphate <=> Diphosphate + ADP-D-glycero-beta-D-manno-heptose (R05644, EC 2.7.7.70). Catalysed by D-beta-D-heptose 7-phosphate kinase / D-beta-D-heptose 1-phosphate adenosyltransferase: hldE.
5) ADP-D-glycero-beta-D-manno-heptose <=> ADP-L-glycero-beta-D-manno-heptose (R05176, EC 5.1.3.20). Catalysed by ADP-L-glycero-D-manno-heptose 6-epimerase: rfaD (HNO52_00050).

[CMP-KDO biosynthesis, ribulose-5P => CMP-KDO (module M00063, complete in this genome)]
1) D-Ribulose 5-phosphate => D-Arabinose 5-phosphate. D-Arabinose 5-phosphate <=> D-Ribulose 5-phosphate (R01530, EC 5.3.1.13). Catalysed by arabinose-5-phosphate isomerase: HNO52_13380.
2) D-Arabinose 5-phosphate => 3-Deoxy-D-manno-octulosonate 8-phosphate. 3-Deoxy-D-manno-octulosonate 8-phosphate + Orthophosphate <=> Phosphoenolpyruvate + D-Arabinose 5-phosphate + H2O (R03254, EC 2.5.1.55). Catalysed by 2-dehydro-3-deoxyphosphooctonate aldolase (KDO 8-P synthase): kdsA (HNO52_02855).
3) 3-Deoxy-D-manno-octulosonate 8-phosphate => 3-Deoxy-D-manno-octulosonate. 3-Deoxy-D-manno-octulosonate 8-phosphate + H2O <=> 3-Deoxy-D-manno-octulosonate + Orthophosphate (R03350, EC 3.1.3.45). Catalysed by 3-deoxy-D-manno-octulosonate 8-phosphate phosphatase (KDO 8-P phosphatase): HNO52_13385.
4) 3-Deoxy-D-manno-octulosonate => CMP-3-deoxy-D-manno-octulosonate. CTP + 3-Deoxy-D-manno-octulosonate <=> Diphosphate + CMP-3-deoxy-D-manno-octulosonate (R03351, EC 2.7.7.38). Catalysed by 3-deoxy-manno-octulosonate cytidylyltransferase (CMP-KDO synthetase): kdsB (HNO52_07755).

[dTDP-L-Rha biosynthesis, Glc-1P => dTDP-L-Rha (module M00793, complete in this genome)]
1) D-Glucose 1-phosphate => dTDP-glucose. dTTP + D-Glucose 1-phosphate <=> Diphosphate + dTDP-glucose (R02328, EC 2.7.7.24). Catalysed by glucose-1-phosphate thymidylyltransferase: rfbA (HNO52_02055).
2) dTDP-glucose => dTDP-4-oxo-6-deoxy-D-glucose. dTDP-glucose <=> dTDP-4-oxo-6-deoxy-D-glucose + H2O (R06513, EC 4.2.1.46). Catalysed by dTDP-glucose 4,6-dehydratase: rfbB (HNO52_02045).
3) dTDP-4-oxo-6-deoxy-D-glucose <=> dTDP-4-dehydro-beta-L-rhamnose (R06514, EC 5.1.3.13). Catalysed by dTDP-4-dehydrorhamnose 3,5-epimerase: rfbC (HNO52_02060), rfbC (HNO52_12815).
4) dTDP-4-dehydro-beta-L-rhamnose => dTDP-L-rhamnose. dTDP-L-rhamnose + NADP+ <=> dTDP-4-dehydro-beta-L-rhamnose + NADPH + H+ (R02777, EC 1.1.1.133). Catalysed by dTDP-4-dehydrorhamnose reductase: rfbD (HNO52_02050), HNO52_18040.

[UDP-MurNAc biosynthesis, anhMurNAc => UDP-MurNAc (module M00996, complete in this genome)]
1) 1,6-Anhydro-N-acetyl-beta-muramate => N-Acetylmuramic acid 6-phosphate. ATP + 1,6-Anhydro-N-acetyl-beta-muramate + H2O <=> ADP + N-Acetylmuramic acid 6-phosphate (R12755, EC 2.7.1.170). Catalysed by anhydro-N-acetylmuramic acid kinase: HNO52_19465.
2) N-Acetylmuramic acid 6-phosphate => N-Acetylmuramate. N-Acetylmuramic acid 6-phosphate + H2O <=> N-Acetylmuramate + Orthophosphate (R11785, EC 3.1.3.105). Catalysed by N-acetyl-D-muramate 6-phosphate phosphatase: HNO52_10485.
3) N-Acetylmuramate => N-Acetylmuramic acid alpha-1-phosphate. N-Acetylmuramate + ATP <=> N-Acetylmuramic acid alpha-1-phosphate + ADP (R11024, EC 2.7.1.221). Catalysed by N-acetylmuramate 1-kinase: HNO52_04710.
4) N-Acetylmuramic acid alpha-1-phosphate => UDP-N-acetylmuramate. N-Acetylmuramic acid alpha-1-phosphate + UTP <=> UDP-N-acetylmuramate + Diphosphate (R11025, EC 2.7.7.99). Catalysed by N-acetyl-alpha-D-muramate 1-phosphate uridylyltransferase: HNO52_04705.

[UDP-Glc biosynthesis, Glc => UDP-Glc (module M00549, complete in this genome)]
1) alpha-D-Glucose => alpha-D-Glucose 6-phosphate. ATP + alpha-D-Glucose <=> ADP + alpha-D-Glucose 6-phosphate (R01786, EC 2.7.1.2). Catalysed by glucokinase: glk (HNO52_15455).
2) alpha-D-Glucose 6-phosphate => D-Glucose 1-phosphate. D-Glucose 1-phosphate <=> alpha-D-Glucose 6-phosphate (R00959, EC 5.4.2.2). Catalysed by phosphomannomutase / phosphoglucomutase: HNO52_02435.
3) D-Glucose 1-phosphate => UDP-glucose. UTP + D-Glucose 1-phosphate <=> Diphosphate + UDP-glucose (R00289, EC 2.7.7.9). Catalysed by UTP--glucose-1-phosphate uridylyltransferase: galU (HNO52_10475).

[GDP-L-Fuc biosynthesis, GDP-Man => GDP-L-Fuc (module M01016, complete in this genome)]
1) GDP-mannose => GDP-4-dehydro-6-deoxy-D-mannose. GDP-mannose <=> GDP-4-dehydro-6-deoxy-D-mannose + H2O (R00888, EC 4.2.1.47). Catalysed by GDPmannose 4,6-dehydratase: gmd (HNO52_11550).
2) GDP-4-dehydro-6-deoxy-D-mannose => GDP-L-fucose. GDP-L-fucose + NADP+ <=> GDP-4-dehydro-6-deoxy-D-mannose + NADPH + H+ (R05692, EC 1.1.1.271). Catalysed by GDP-L-fucose synthase: HNO52_11545.

[UDP-GlcA/GalA biosynthesis, UDP-Glc => UDP-GlcA => UDP-GalA (module M00999, complete in this genome)]
1) UDP-glucose => UDP-glucuronate. UDP-glucose + H2O + 2 NAD+ <=> UDP-glucuronate + 2 NADH + 2 H+ (R00286, EC 1.1.1.22). Catalysed by UDPglucose 6-dehydrogenase: HNO52_10470, HNO52_11600, HNO52_14605.
2) UDP-glucuronate <=> UDP-D-galacturonate (R01385, EC 5.1.3.6). Catalysed by UDP-glucuronate 4-epimerase: HNO52_11625.

[UDP-ManNAc3NAcA biosynthesis, UDP-GlcNAc => UDP-ManNAc3NAcA (module M01035, partly present)]
1) UDP-N-acetyl-alpha-D-glucosamine => UDP-N-acetyl-2-amino-2-deoxy-D-glucuronate. UDP-N-acetyl-alpha-D-glucosamine + 2 NAD+ + H2O <=> UDP-N-acetyl-2-amino-2-deoxy-D-glucuronate + 2 NADH + 2 H+ (R00421, EC 1.1.1.136). Catalysed by UDP-N-acetyl-D-glucosamine dehydrogenase: HNO52_10800.
2) UDP-N-acetyl-2-amino-2-deoxy-D-glucuronate => UDP-2-acetamido-2-deoxy-alpha-D-ribo-hex-3-uluronate. UDP-N-acetyl-2-amino-2-deoxy-D-glucuronate + NAD+ <=> UDP-2-acetamido-2-deoxy-alpha-D-ribo-hex-3-uluronate + NADH + H+ (R10140, EC 1.1.1.335). Catalysed by UDP-N-acetyl-2-amino-2-deoxyglucuronate dehydrogenase: HNO52_07875, HNO52_10795.
3) UDP-2-acetamido-2-deoxy-alpha-D-ribo-hex-3-uluronate => UDP-2-acetamido-3-amino-2,3-dideoxy-alpha-D-glucuronate. UDP-2-acetamido-2-deoxy-alpha-D-ribo-hex-3-uluronate + L-Glutamate <=> UDP-2-acetamido-3-amino-2,3-dideoxy-alpha-D-glucuronate + 2-Oxoglutarate (R10141, EC 2.6.1.98). Catalysed by UDP-2-acetamido-2-deoxy-ribo-hexuluronate aminotransferase: HNO52_10785.
4) UDP-2-acetamido-3-amino-2,3-dideoxy-alpha-D-glucuronate => UDP-2,3-diacetamido-2,3-dideoxy-alpha-D-glucuronate. Reaction R10100. No gene is listed for this step.
5) UDP-2,3-diacetamido-2,3-dideoxy-alpha-D-glucuronate => UDP-2,3-diacetamido-2,3-dideoxy-alpha-D-mannuronate. Reaction R09600. No gene is listed for this step.

[GDP-D-Rha4N biosynthesis, Fru-6P => GDP-D-Rha4N (module M01006, partly present)]
1) D-Fructose 6-phosphate <=> D-Mannose 6-phosphate. Reaction R00772. No gene is listed for this step.
2) D-Mannose 6-phosphate <=> D-Mannose 1-phosphate (R01818, EC 5.4.2.8). Catalysed by phosphomannomutase / phosphoglucomutase: HNO52_02435.
3) D-Mannose 1-phosphate => GDP-mannose. GTP + D-Mannose 1-phosphate <=> Diphosphate + GDP-mannose (R00885, EC 2.7.7.13). Catalysed by mannose-1-phosphate guanylyltransferase: HNO52_11535.
4) GDP-mannose => GDP-4-dehydro-6-deoxy-D-mannose. Reaction R00888 (gmd), as in step 1 of module M01016.
5) GDP-4-dehydro-6-deoxy-D-mannose => GDP-4-amino-4,6-dideoxy-alpha-D-mannose. Reaction R10460. No gene is listed for this step.

[GDP-DDmanHep biosynthesis, sedoheptulose-7P => GDP-DDmanHep (module M01028, partly present)]
1) Sedoheptulose 7-phosphate <=> D-glycero-alpha-D-manno-Heptose 7-phosphate (R09769, EC 5.3.1.28). Catalysed by D-sedoheptulose 7-phosphate isomerase: HNO52_13265.
2) D-glycero-alpha-D-manno-Heptose 7-phosphate => D-glycero-alpha-D-manno-Heptose 1,7-bisphosphate. Reaction R09770. No gene is listed for this step.
3) D-glycero-alpha-D-manno-Heptose 1,7-bisphosphate => D-glycero-alpha-D-manno-Heptose 1-phosphate. D-glycero-alpha-D-manno-Heptose 1,7-bisphosphate + H2O <=> D-glycero-alpha-D-manno-Heptose 1-phosphate + Orthophosphate (R09771, EC 3.1.3.83). Catalysed by D-glycero-D-manno-heptose 1,7-bisphosphate phosphatase: gmhB.
4) D-glycero-alpha-D-manno-Heptose 1-phosphate => GDP-D-glycero-alpha-D-manno-heptose. Reaction R09772. No gene is listed for this step.

[Further reactions]
* UDP-N-acetyl-alpha-D-glucosamine => UDP-2-acetamido-2,6-dideoxy-beta-L-arabino-hexos-4-ulose. UDP-N-acetyl-alpha-D-glucosamine <=> UDP-2-acetamido-2,6-dideoxy-beta-L-arabino-hexos-4-ulose + H2O (R09697, EC 4.2.1.115). Catalysed by UDP-N-acetylglucosamine 4,6-dehydratase: pseB (HNO52_11590).
* UDP-N-acetyl-alpha-D-glucosamine => UDP-2-acetamido-4-dehydro-2,6-dideoxyglucose. UDP-N-acetyl-alpha-D-glucosamine <=> UDP-2-acetamido-4-dehydro-2,6-dideoxyglucose + H2O (R10266, EC 4.2.1.135). Catalysed by UDP-N-acetylglucosamine 4,6-dehydratase: HNO52_10730, HNO52_12735.
* Pseudaminic acid => CMP-pseudaminic acid. Pseudaminic acid + CTP <=> CMP-pseudaminic acid + Diphosphate (R09843, EC 2.7.7.81). Catalysed by pseudaminic acid cytidylyltransferase: pseF (HNO52_11580).
* D-Glucose 1-phosphate => CDP-glucose. CTP + D-Glucose 1-phosphate <=> Diphosphate + CDP-glucose (R00956, EC 2.7.7.33). Catalysed by glucose-1-phosphate cytidylyltransferase: rfbF (HNO52_12825).
* CDP-4-dehydro-6-deoxy-D-glucose => CDP-4-dehydro-3,6-dideoxy-D-glucose. CDP-4-dehydro-3,6-dideoxy-D-glucose + NAD+ + H2O <=> CDP-4-dehydro-6-deoxy-D-glucose + NADH + H+ (R03391, EC 1.17.1.1). Catalysed by CDP-4-dehydro-6-deoxyglucose reductase, E3: HNO52_02680.
* CDP-4-dehydro-6-deoxy-D-glucose => CDP-4-dehydro-3,6-dideoxy-D-glucose. CDP-4-dehydro-3,6-dideoxy-D-glucose + NADP+ + H2O <=> CDP-4-dehydro-6-deoxy-D-glucose + NADPH + H+ (R03392, EC 1.17.1.1). Catalysed by CDP-4-dehydro-6-deoxyglucose reductase, E3: HNO52_02680.
* UDP-glucose <=> UDP-alpha-D-galactose (R00291, EC 5.1.3.2). Catalysed by UDP-glucose 4-epimerase: HNO52_02065.
* alpha-D-Glucose 6-phosphate <=> D-Fructose 6-phosphate (R13199, EC 5.3.1.9). Catalysed by glucose-6-phosphate isomerase: pgi (HNO52_14790), pgi (HNO52_19785).
* N-Acetyl-D-glucosamine => N-Acetyl-alpha-D-glucosamine 1-phosphate. N-Acetyl-D-glucosamine + ATP <=> N-Acetyl-alpha-D-glucosamine 1-phosphate + ADP (R08968, EC 2.7.1.162, 2.7.1.-). Catalysed by N-acetylmuramate 1-kinase: HNO52_04710.
* D-Fructose => D-Fructose 6-phosphate. ATP + D-Fructose <=> ADP + D-Fructose 6-phosphate (R00760, EC 2.7.1.4). Catalysed by fructokinase: HNO52_15475.

[Modules complete in this genome]
* CMP-KDO biosynthesis, ribulose-5P => CMP-KDO (M00063)
* ADP-LDmanHep biosynthesis, sedoheptulose-7P => ADP-LDmanHep (M00064)
* UDP-Glc biosynthesis, Glc => UDP-Glc (M00549)
* dTDP-L-Rha biosynthesis, Glc-1P => dTDP-L-Rha (M00793)
* UDP-GlcNAc biosynthesis, prokaryotes, Fru-6P => UDP-GlcNAc (M00909)
* UDP-MurNAc biosynthesis, Fru-6P => UDP-MurNAc (M00995)
* GDP-L-Fuc biosynthesis, GDP-Man => GDP-L-Fuc (M01016)
* UDP-GlcA/GalA biosynthesis, UDP-Glc => UDP-GlcA => UDP-GalA (M00999)
* UDP-MurNAc biosynthesis, anhMurNAc => UDP-MurNAc (M00996)
